Glyoxylate and dicarboxylate metabolism - Bacillus sp. CRB-7
KEGG pathway bcrb00630
Organism: Bacillus sp. CRB-7
Derived from the reference map by orthology, which does not show that the pathway is active here.
Only part of this genome's gene assignments is listed here.
Class: Metabolism > Carbohydrate metabolism

Reactions
  Glycolate + Oxygen <=> Glyoxylate + Hydrogen peroxide (R00475, EC 1.1.3.15). Catalysed by glycolate dehydrogenase FAD-linked subunit: glcD (K8M08_07315).
  Glycine => Ammonia. Glycine + Tetrahydrofolate + NAD+ <=> 5,10-Methylenetetrahydrofolate + Ammonia + CO2 + NADH + H+ (R01221, EC 1.4.1.27). Catalysed by dihydrolipoyl dehydrogenase: lpdA (K8M08_00310), lpdA (K8M08_20205), lpdA (K8M08_21180); glycine cleavage system T protein (aminomethyltransferase): gcvT (K8M08_19870).
  Isocitrate => Glyoxylate. Isocitrate <=> Succinate + Glyoxylate (R00479, EC 4.1.3.1). Catalysed by isocitrate/methylisocitrate lyase: aceA (K8M08_08125).
  Glycolate => Glyoxylate. Glycolate + Acceptor <=> Glyoxylate + Reduced acceptor (R00476, EC 1.1.99.14). Catalysed by glycolate dehydrogenase FAD-linked subunit: glcD.
